De Novo Triacylglycerol Biosynthesis TG(8:0/21:0/13:0) (SMP0026699, PW027574)

Organism: Homo sapiens
Category: Metabolic

Summary:
A triglyceride (TG, triacylglycerol, TAG, or triacylglyceride) is an ester derived from glycerol and three fatty acids. Triglycerides are the main constituents of body fat in humans and other animals, as well as vegetable fat. They are also present in the blood to enable the bidirectional transference of adipose fat and blood glucose from the liver, and are a major component of human skin oils. (Wikipedia) De novo biosynthesis of triglycerides is also known as the phosphatidic acid pathway, and it is mainly associated with the liver and adipose tissue. All membrane-localized enzymes are coloured dark green in the image. First, dihydroxyacetone phosphate (or glycerone phosphate) from glycolysis is used by the cytosolic enzyme glycerol-3-phosphate dehydrogenase [NAD(+)] to synthesize sn-glycerol 3-phosphate. Second, the mitochondrial outer membrane enzyme glycerol-3-phosphate acyltransferase esterifies an acyl-group to the sn-1 position of sn-glycerol 3-phosphate to form 1-acyl-sn-glycerol 3-phosphate (lysophosphatidic acid or LPA). The next three steps are localized to the endoplasmic reticulum membrane. The enzyme 1-acyl-sn-glycerol-3-phosphate acyltransferase converts LPA into phosphatidic acid (1,2-diacyl-sn-glycerol 3-phosphate) by esterifying an acyl-group to the sn-2 position of the glycerol backbone. Next, magnesium-dependent phosphatidate phosphatase catalyzes the conversion of phosphatidic acid into diacylglycerol. Last, the enzyme diacylglycerol O-acyltransferase synthesizes triacylglycerol from diacylglycerol and a fatty acyl-CoA.

Steps:
1. NADH + Dihydroxyacetone phosphate + Hydrogen Ion => NAD + Glycerol 3-phosphate; enzyme: Glycerol-3-phosphate dehydrogenase [NAD(+)], cytoplasmic (GPD1)
2. Octanoyl-CoA + Glycerol 3-phosphate => Coenzyme A + LPA(8:0/0:0); enzyme: Glycerol-3-phosphate acyltransferase 1, mitochondrial (GPAM)
3. LPA(8:0/0:0) + Heneicosanoyl-CoA => Coenzyme A + PA(8:0/21:0); enzyme: 1-acyl-sn-glycerol-3-phosphate acyltransferase alpha (AGPAT1)
4. PA(8:0/21:0) + Water => Phosphate + DG(8:0/21:0/0:0); enzyme: Phosphatidate phosphatase LPIN1 (LPIN1)
5. Tridecanoyl-CoA + DG(8:0/21:0/0:0) => Coenzyme A + TG(8:0/21:0/13:0); enzyme: Diacylglycerol O-acyltransferase 1 (DGAT1)

Linked pathways:
Glycolysis via Dihydroxyacetone phosphate

Proteins:
Glycerol-3-phosphate acyltransferase 1, mitochondrial (GPAM, Q9HCL2); Glycerol-3-phosphate dehydrogenase [NAD(+)], cytoplasmic (GPD1, P21695); 1-acyl-sn-glycerol-3-phosphate acyltransferase alpha (AGPAT1, Q99943); Diacylglycerol O-acyltransferase 1 (DGAT1, O75907); Phosphatidate phosphatase LPIN1 (LPIN1, Q14693)

Metabolites:
Coenzyme A; DG(8:0/21:0/0:0); Dihydroxyacetone phosphate; Glycerol 3-phosphate; Heneicosanoyl-CoA; Hydrogen Ion; LPA(8:0/0:0); NAD; NADH; Octanoyl-CoA; PA(8:0/21:0); Phosphate; TG(8:0/21:0/13:0); Tridecanoyl-CoA; Water

References:
PMID 18238778, PMID 21873652, PMID 16214399, PMID 8944226, PMID 24549054, PMID 7772607, PMID 14702039, PMID 17974005